iCN718 strain model 470.3356: Glyoxylate and dicarboxylate metabolism
Organism: Acinetobacter baumannii strain 470.3356
9 reactions and 10 genes.

1. Isocitrate lyase (ICL), EC 4.1.3.1
   Isocitrate <=> Glyoxylate + Succinate  (cytosol)
   Genes: ABAYE2783

2. Malate synthase (MALS), EC 2.3.3.9
   Acetyl-CoA + Glyoxylate + H2O => Coenzyme A + H+ + L-Malate  (cytosol)
   Genes: ABAYE2053

3. Formate dehydrogenase (FDH), EC 1.2.1.2
   Formate + Nicotinamide adenine dinucleotide => CO2 + Nicotinamide adenine dinucleotide - reduced  (cytosol)
   Genes: ABAYE0850

4. Glycolaldehyde dehydrogenase (GCALDD), EC 1.2.1.21
   Glycolaldehyde + H2O + Nicotinamide adenine dinucleotide => Glycolate C2H3O3 + 2 H+ + Nicotinamide adenine dinucleotide - reduced  (cytosol)

5. Phosphoglycolate phosphatase (PGLYCP), EC 3.1.3.18
   2-Phosphoglycolate + H2O => Glycolate C2H3O3 + Phosphate  (cytosol)
   Genes: ABAYE0081 or ABAYE2988 or ABAYE3373 or ABAYE3498 or ABAYE3835

6. Tartronate semialdehyde reductase (TRSARr), EC 1.1.1, 1.1.1.60
   2-Hydroxy-3-oxopropanoate + H+ + Nicotinamide adenine dinucleotide - reduced <=> (R)-Glycerate + Nicotinamide adenine dinucleotide  (cytosol)
   Genes: ABAYE1786

7. Tartronate semialdehyde reductase (NADP) (TRSARyr)
   2-Hydroxy-3-oxopropanoate + H+ + Nicotinamide adenine dinucleotide phosphate - reduced <=> (R)-Glycerate + Nicotinamide adenine dinucleotide phosphate  (cytosol)
   Genes: ABAYE1786

8. Tartrate dehydrogenase (TARTRDH), EC 1.1.1.93
   Nicotinamide adenine dinucleotide + L-tartrate <=> H+ + Nicotinamide adenine dinucleotide - reduced + Oxaloglycolate C4H2O6  (cytosol)
   Genes: ABAYE2964

9. Tartrate dehydrogenase (TARTRDH2), EC 1.1.1.93
   Nicotinamide adenine dinucleotide + Meso Tartaric acid C4H4O6 <=> H+ + Nicotinamide adenine dinucleotide - reduced + Oxaloglycolate C4H2O6  (cytosol)
   Genes: ABAYE2964